2016_01_18_meoh_models (marichards/methanococcus): Exchange and demand reactions
Organism: an organism or community that the file does not name
1 reaction.

Boundary reactions, no compartment, both ways: dG.